# Fatty acid metabolism - Psychrobacter raelei
KEGG pathway prae01212
Organism: Psychrobacter raelei (Prokaryotes > Bacteria > other Gammaproteobacteria > Psychrobacter)
Projected from a reference pathway through KEGG orthologs, so not all of it need apply to this organism.
Only part of this genome's gene assignments is listed here.
Class: Pathway map

beta-Oxidation (module M00087, complete in this genome):
1) Palmitoyl-CoA => trans-Hexadec-2-enoyl-CoA. Palmitoyl-CoA + FAD <=> trans-Hexadec-2-enoyl-CoA + FADH2 (R01279, EC 1.3.8.7). Catalysed by acyl-CoA dehydrogenase: MN210_18360.
2) trans-Hexadec-2-enoyl-CoA <=> (S)-3-Hydroxyhexadecanoyl-CoA. (S)-3-Hydroxyhexadecanoyl-CoA <=> trans-Hexadec-2-enoyl-CoA + H2O (R04738, EC 4.2.1.17). Catalysed by 3-hydroxyacyl-CoA dehydrogenase / enoyl-CoA hydratase / 3-hydroxybutyryl-CoA epimerase / enoyl-CoA isomerase: fadB (MN210_14460).
3) (S)-3-Hydroxyhexadecanoyl-CoA <=> 3-Oxopalmitoyl-CoA. (S)-3-Hydroxyhexadecanoyl-CoA + NAD+ <=> 3-Oxopalmitoyl-CoA + NADH + H+ (R04737, EC 1.1.1.35). Catalysed by 3-hydroxyacyl-CoA dehydrogenase / enoyl-CoA hydratase / 3-hydroxybutyryl-CoA epimerase / enoyl-CoA isomerase: fadB.
4) 3-Oxopalmitoyl-CoA <=> Tetradecanoyl-CoA + Acetyl-CoA. Tetradecanoyl-CoA + Acetyl-CoA <=> CoA + 3-Oxopalmitoyl-CoA (R03991, EC 2.3.1.16). Catalysed by acetyl-CoA acyltransferase: fadA (MN210_14455).
5) Tetradecanoyl-CoA => trans-Tetradec-2-enoyl-CoA. Tetradecanoyl-CoA + FAD <=> trans-Tetradec-2-enoyl-CoA + FADH2 (R03990, EC 1.3.8.7). Catalysed by acyl-CoA dehydrogenase: MN210_18360.
6) trans-Tetradec-2-enoyl-CoA <=> (S)-3-Hydroxytetradecanoyl-CoA. (S)-3-Hydroxytetradecanoyl-CoA <=> trans-Tetradec-2-enoyl-CoA + H2O (R04740, EC 4.2.1.17). Catalysed by 3-hydroxyacyl-CoA dehydrogenase / enoyl-CoA hydratase / 3-hydroxybutyryl-CoA epimerase / enoyl-CoA isomerase: fadB.
7) (S)-3-Hydroxytetradecanoyl-CoA <=> 3-Oxotetradecanoyl-CoA. (S)-3-Hydroxytetradecanoyl-CoA + NAD+ <=> 3-Oxotetradecanoyl-CoA + NADH (R04739, EC 1.1.1.35). Catalysed by 3-hydroxyacyl-CoA dehydrogenase / enoyl-CoA hydratase / 3-hydroxybutyryl-CoA epimerase / enoyl-CoA isomerase: fadB.
8) 3-Oxotetradecanoyl-CoA <=> Lauroyl-CoA + Acetyl-CoA. Lauroyl-CoA + Acetyl-CoA <=> CoA + 3-Oxotetradecanoyl-CoA (R03858, EC 2.3.1.16). Catalysed by acetyl-CoA acyltransferase: fadA.
9) Lauroyl-CoA => 2-trans-Dodecenoyl-CoA. Lauroyl-CoA + FAD <=> 2-trans-Dodecenoyl-CoA + FADH2 (R03857, EC 1.3.8.7). Catalysed by acyl-CoA dehydrogenase: MN210_18360.
10) 2-trans-Dodecenoyl-CoA <=> (S)-3-Hydroxydodecanoyl-CoA. (S)-3-Hydroxydodecanoyl-CoA <=> 2-trans-Dodecenoyl-CoA + H2O (R04170, EC 4.2.1.17). Catalysed by 3-hydroxyacyl-CoA dehydrogenase / enoyl-CoA hydratase / 3-hydroxybutyryl-CoA epimerase / enoyl-CoA isomerase: fadB.
11) (S)-3-Hydroxydodecanoyl-CoA <=> 3-Oxododecanoyl-CoA. (S)-3-Hydroxydodecanoyl-CoA + NAD+ <=> 3-Oxododecanoyl-CoA + NADH + H+ (R04741, EC 1.1.1.35). Catalysed by 3-hydroxyacyl-CoA dehydrogenase / enoyl-CoA hydratase / 3-hydroxybutyryl-CoA epimerase / enoyl-CoA isomerase: fadB.
12) 3-Oxododecanoyl-CoA <=> Decanoyl-CoA + Acetyl-CoA. Decanoyl-CoA + Acetyl-CoA <=> CoA + 3-Oxododecanoyl-CoA (R04742, EC 2.3.1.16). Catalysed by acetyl-CoA acyltransferase: fadA.
13) Decanoyl-CoA => trans-Dec-2-enoyl-CoA. Decanoyl-CoA + FAD <=> trans-Dec-2-enoyl-CoA + FADH2 (R04754, EC 1.3.8.7). Catalysed by acyl-CoA dehydrogenase: MN210_18360.
14) trans-Dec-2-enoyl-CoA <=> (S)-Hydroxydecanoyl-CoA. (S)-Hydroxydecanoyl-CoA <=> trans-Dec-2-enoyl-CoA + H2O (R04744, EC 4.2.1.17). Catalysed by 3-hydroxyacyl-CoA dehydrogenase / enoyl-CoA hydratase / 3-hydroxybutyryl-CoA epimerase / enoyl-CoA isomerase: fadB.
15) (S)-Hydroxydecanoyl-CoA <=> 3-Oxodecanoyl-CoA. Reaction R04743.
16) 3-Oxodecanoyl-CoA <=> Octanoyl-CoA + Acetyl-CoA. Octanoyl-CoA + Acetyl-CoA <=> CoA + 3-Oxodecanoyl-CoA (R03778, EC 2.3.1.16). Catalysed by acetyl-CoA acyltransferase: fadA.
17) Octanoyl-CoA => trans-Oct-2-enoyl-CoA. Octanoyl-CoA + FAD <=> trans-Oct-2-enoyl-CoA + FADH2 (R03777, EC 1.3.8.7). Catalysed by acyl-CoA dehydrogenase: MN210_18360.
18) trans-Oct-2-enoyl-CoA <=> (S)-3-Hydroxyoctanoyl-CoA. (S)-3-Hydroxyoctanoyl-CoA <=> trans-Oct-2-enoyl-CoA + H2O (R04746, EC 4.2.1.17). Catalysed by 3-hydroxyacyl-CoA dehydrogenase / enoyl-CoA hydratase / 3-hydroxybutyryl-CoA epimerase / enoyl-CoA isomerase: fadB.
19) (S)-3-Hydroxyoctanoyl-CoA <=> 3-Oxooctanoyl-CoA. (S)-3-Hydroxyoctanoyl-CoA + NAD+ <=> 3-Oxooctanoyl-CoA + NADH + H+ (R04745, EC 1.1.1.35). Catalysed by 3-hydroxyacyl-CoA dehydrogenase / enoyl-CoA hydratase / 3-hydroxybutyryl-CoA epimerase / enoyl-CoA isomerase: fadB.
20) 3-Oxooctanoyl-CoA <=> Hexanoyl-CoA + Acetyl-CoA. Hexanoyl-CoA + Acetyl-CoA <=> CoA + 3-Oxooctanoyl-CoA (R04747, EC 2.3.1.16). Catalysed by acetyl-CoA acyltransferase: fadA.
21) Hexanoyl-CoA => trans-Hex-2-enoyl-CoA. Hexanoyl-CoA + FAD <=> trans-Hex-2-enoyl-CoA + FADH2 (R04751, EC 1.3.8.7). Catalysed by acyl-CoA dehydrogenase: MN210_18360.
22) trans-Hex-2-enoyl-CoA <=> (S)-Hydroxyhexanoyl-CoA. (S)-Hydroxyhexanoyl-CoA <=> trans-Hex-2-enoyl-CoA + H2O (R04749, EC 4.2.1.17). Catalysed by 3-hydroxyacyl-CoA dehydrogenase / enoyl-CoA hydratase / 3-hydroxybutyryl-CoA epimerase / enoyl-CoA isomerase: fadB.
23) (S)-Hydroxyhexanoyl-CoA <=> 3-Oxohexanoyl-CoA. (S)-Hydroxyhexanoyl-CoA + NAD+ <=> 3-Oxohexanoyl-CoA + NADH + H+ (R04748, EC 1.1.1.35). Catalysed by 3-hydroxyacyl-CoA dehydrogenase / enoyl-CoA hydratase / 3-hydroxybutyryl-CoA epimerase / enoyl-CoA isomerase: fadB.
24) 3-Oxohexanoyl-CoA <=> Butanoyl-CoA + Acetyl-CoA. Acetyl-CoA + Butanoyl-CoA <=> CoA + 3-Oxohexanoyl-CoA (R01177, EC 2.3.1.16, 2.3.1.9). Catalysed by acetyl-CoA C-acetyltransferase: MN210_07800, MN210_09090, MN210_13900; acetyl-CoA acyltransferase: fadA.
25) Butanoyl-CoA <=> Crotonoyl-CoA. Butanoyl-CoA + FAD <=> FADH2 + Crotonoyl-CoA (R01175, EC 1.3.8.7). Catalysed by acyl-CoA dehydrogenase: MN210_18360.
26) Crotonoyl-CoA <=> (S)-3-Hydroxybutanoyl-CoA. (S)-3-Hydroxybutanoyl-CoA <=> Crotonoyl-CoA + H2O (R03026, EC 4.2.1.17). Catalysed by 3-hydroxyacyl-CoA dehydrogenase / enoyl-CoA hydratase / 3-hydroxybutyryl-CoA epimerase / enoyl-CoA isomerase: fadB.
27) (S)-3-Hydroxybutanoyl-CoA <=> Acetoacetyl-CoA. (S)-3-Hydroxybutanoyl-CoA + NAD+ <=> Acetoacetyl-CoA + NADH + H+ (R01975, EC 1.1.1.35). Catalysed by 3-hydroxyacyl-CoA dehydrogenase / enoyl-CoA hydratase / 3-hydroxybutyryl-CoA epimerase / enoyl-CoA isomerase: fadB.
28) Acetoacetyl-CoA <=> Acetyl-CoA. 2 Acetyl-CoA <=> CoA + Acetoacetyl-CoA (R00238, EC 2.3.1.16, 2.3.1.9). Catalysed by acetyl-CoA C-acetyltransferase: MN210_07800, MN210_09090, MN210_13900; acetyl-CoA acyltransferase: fadA.

Fatty acid biosynthesis, elongation (module M00083, complete in this genome):
1) Acetyl-[acyl-carrier protein] + Malonyl-[acyl-carrier protein] => Acetoacetyl-[acp]. Acetyl-[acyl-carrier protein] + Malonyl-[acyl-carrier protein] <=> Acetoacetyl-[acp] + CO2 + Acyl-carrier protein (R04355, EC 2.3.1.179). Catalysed by 3-oxoacyl-[acyl-carrier-protein] synthase II: fabF (MN210_01295).
2) Acetoacetyl-[acp] => (3R)-3-Hydroxybutanoyl-[acyl-carrier protein]. Reaction R04533.
3) (3R)-3-Hydroxybutanoyl-[acyl-carrier protein] => But-2-enoyl-[acyl-carrier protein]. (3R)-3-Hydroxybutanoyl-[acyl-carrier protein] <=> But-2-enoyl-[acyl-carrier protein] + H2O (R04428, EC 4.2.1.59). Catalysed by 3-hydroxyacyl-[acyl-carrier-protein] dehydratase: fabZ (MN210_12145).
4) But-2-enoyl-[acyl-carrier protein] => Butyryl-[acp]. Reaction R04429 or R04430.
5) Butyryl-[acp] + Malonyl-[acyl-carrier protein] => 3-Oxohexanoyl-[acp]. Butyryl-[acp] + Malonyl-[acyl-carrier protein] <=> 3-Oxohexanoyl-[acp] + CO2 + Acyl-carrier protein (R04952, EC 2.3.1.179). Catalysed by 3-oxoacyl-[acyl-carrier-protein] synthase II: fabF.
6) 3-Oxohexanoyl-[acp] => (3R)-3-Hydroxyhexanoyl-[acyl-carrier protein]. Reaction R04953.
7) (3R)-3-Hydroxyhexanoyl-[acyl-carrier protein] => trans-Hex-2-enoyl-[acp]. (3R)-3-Hydroxyhexanoyl-[acyl-carrier protein] <=> trans-Hex-2-enoyl-[acp] + H2O (R04954, EC 4.2.1.59). Catalysed by 3-hydroxyacyl-[acyl-carrier-protein] dehydratase: fabZ.
8) trans-Hex-2-enoyl-[acp] => Hexanoyl-[acp]. Reaction R04955 or R04956.
9) Hexanoyl-[acp] + Malonyl-[acyl-carrier protein] => 3-Oxooctanoyl-[acp]. Hexanoyl-[acp] + Malonyl-[acyl-carrier protein] <=> 3-Oxooctanoyl-[acp] + CO2 + Acyl-carrier protein (R04957, EC 2.3.1.179). Catalysed by 3-oxoacyl-[acyl-carrier-protein] synthase II: fabF.
10) 3-Oxooctanoyl-[acp] => (3R)-3-Hydroxyoctanoyl-[acyl-carrier protein]. Reaction R04536.
11) (3R)-3-Hydroxyoctanoyl-[acyl-carrier protein] => trans-Oct-2-enoyl-[acp]. (3R)-3-Hydroxyoctanoyl-[acyl-carrier protein] <=> trans-Oct-2-enoyl-[acp] + H2O (R04537, EC 4.2.1.59). Catalysed by 3-hydroxyacyl-[acyl-carrier-protein] dehydratase: fabZ.
12) trans-Oct-2-enoyl-[acp] => Octanoyl-[acp]. Reaction R04958 or R04959.
13) Octanoyl-[acp] + Malonyl-[acyl-carrier protein] => 3-Oxodecanoyl-[acp]. Octanoyl-[acp] + Malonyl-[acyl-carrier protein] <=> 3-Oxodecanoyl-[acp] + CO2 + Acyl-carrier protein (R04960, EC 2.3.1.179). Catalysed by 3-oxoacyl-[acyl-carrier-protein] synthase II: fabF.
14) 3-Oxodecanoyl-[acp] => (3R)-3-Hydroxydecanoyl-[acyl-carrier protein]. Reaction R04534.
15) (3R)-3-Hydroxydecanoyl-[acyl-carrier protein] => trans-Dec-2-enoyl-[acp]. (3R)-3-Hydroxydecanoyl-[acyl-carrier protein] <=> trans-Dec-2-enoyl-[acp] + H2O (R04535, EC 4.2.1.59). Catalysed by 3-hydroxyacyl-[acyl-carrier-protein] dehydratase: fabZ.
16) trans-Dec-2-enoyl-[acp] => Decanoyl-[acp]. Reaction R04961 or R04962.
17) Decanoyl-[acp] + Malonyl-[acyl-carrier protein] => 3-Oxododecanoyl-[acp]. Decanoyl-[acp] + Malonyl-[acyl-carrier protein] <=> 3-Oxododecanoyl-[acp] + CO2 + Acyl-carrier protein (R04963, EC 2.3.1.179). Catalysed by 3-oxoacyl-[acyl-carrier-protein] synthase II: fabF.
18) 3-Oxododecanoyl-[acp] => (3R)-3-Hydroxydodecanoyl-[acyl-carrier protein]. Reaction R04964.
19) (3R)-3-Hydroxydodecanoyl-[acyl-carrier protein] => trans-Dodec-2-enoyl-[acp]. (3R)-3-Hydroxydodecanoyl-[acyl-carrier protein] <=> trans-Dodec-2-enoyl-[acp] + H2O (R04965, EC 4.2.1.59). Catalysed by 3-hydroxyacyl-[acyl-carrier-protein] dehydratase: fabZ.
20) trans-Dodec-2-enoyl-[acp] => Dodecanoyl-[acyl-carrier protein]. Reaction R04724 or R04725.
21) Dodecanoyl-[acyl-carrier protein] + Malonyl-[acyl-carrier protein] => 3-Oxotetradecanoyl-[acp]. Dodecanoyl-[acyl-carrier protein] + Malonyl-[acyl-carrier protein] <=> 3-Oxotetradecanoyl-[acp] + CO2 + Acyl-carrier protein (R04726, EC 2.3.1.179). Catalysed by 3-oxoacyl-[acyl-carrier-protein] synthase II: fabF.
22) 3-Oxotetradecanoyl-[acp] => (3R)-3-Hydroxytetradecanoyl-[acyl-carrier protein]. Reaction R04566.
23) (3R)-3-Hydroxytetradecanoyl-[acyl-carrier protein] => trans-Tetradec-2-enoyl-[acp]. (3R)-3-Hydroxytetradecanoyl-[acyl-carrier protein] <=> trans-Tetradec-2-enoyl-[acp] + H2O (R04568, EC 4.2.1.59). Catalysed by 3-hydroxyacyl-[acyl-carrier-protein] dehydratase: fabZ.
24) trans-Tetradec-2-enoyl-[acp] => Tetradecanoyl-[acp]. Reaction R04966 or R04967.
25) Tetradecanoyl-[acp] + Malonyl-[acyl-carrier protein] => 3-Oxohexadecanoyl-[acp]. Tetradecanoyl-[acp] + Malonyl-[acyl-carrier protein] <=> 3-Oxohexadecanoyl-[acp] + CO2 + Acyl-carrier protein (R04968, EC 2.3.1.179). Catalysed by 3-oxoacyl-[acyl-carrier-protein] synthase II: fabF.
26) 3-Oxohexadecanoyl-[acp] => (3R)-3-Hydroxypalmitoyl-[acyl-carrier protein]. Reaction R04543.
27) (3R)-3-Hydroxypalmitoyl-[acyl-carrier protein] => trans-Hexadec-2-enoyl-[acp]. (3R)-3-Hydroxypalmitoyl-[acyl-carrier protein] <=> trans-Hexadec-2-enoyl-[acp] + H2O (R04544, EC 4.2.1.59). Catalysed by 3-hydroxyacyl-[acyl-carrier-protein] dehydratase: fabZ.
28) trans-Hexadec-2-enoyl-[acp] => Hexadecanoyl-[acp]. Reaction R04969 or R04970.

Further reactions:
  Acetyl-CoA => Malonyl-CoA. ATP + Acetyl-CoA + HCO3- <=> ADP + Orthophosphate + Malonyl-CoA (R00742, EC 6.4.1.2). Catalysed by acetyl-CoA carboxylase, biotin carboxylase subunit: accC (MN210_11290), accC (MN210_15235); acetyl-CoA carboxylase carboxyl transferase subunit beta: accD (MN210_05225); acetyl-CoA carboxylase biotin carboxyl carrier protein: accB (MN210_11285).
  Malonyl-CoA => Malonyl-[acyl-carrier protein]. Malonyl-CoA + Acyl-carrier protein <=> CoA + Malonyl-[acyl-carrier protein] (R01626, EC 2.3.1.39). Catalysed by [acyl-carrier-protein] S-malonyltransferase: fabD (MN210_02945).
  Hexadecanoyl-[acp] => 3-Oxostearoyl-[acp]. Hexadecanoyl-[acp] + Malonyl-[acyl-carrier protein] <=> 3-Oxostearoyl-[acp] + Acyl-carrier protein + CO2 (R07762, EC 2.3.1.179). Catalysed by 3-oxoacyl-[acyl-carrier-protein] synthase II: fabF.
  (3R)-3-Hydroxyoctadecanoyl-[acyl-carrier protein] => (2E)-Octadecenoyl-[acp]. (3R)-3-Hydroxyoctadecanoyl-[acyl-carrier protein] <=> (2E)-Octadecenoyl-[acp] + H2O (R07764, EC 2.3.1.-, 4.2.1.-). Catalysed by 3-hydroxyacyl-[acyl-carrier-protein] dehydratase: fabZ.

Modules complete in this genome:
  Fatty acid biosynthesis, elongation (M00083)
  beta-Oxidation (M00087)
